C4 photosynthetic carbon assimilation cycle, NADP-ME type in an organism or community that the file does not name
Subsystem of agita_genomic (mishakula-group/Dechloromonas_agitata_GSM), a genome-scale metabolic model of an organism or community that the file does not name. It holds 5 reactions and 6 genes.

1. (S)-Malate:NADP+ oxidoreductase(oxaloacetate-decarboxylating) (MDHC_nadp_hr), EC 1.1.1.40
   NADP-c0 + L-Malate-c0 → CO2-c0 + Pyruvate-c0 + NADPH-c0  (cytosol)
   Genes: NZ_KI912532_1_1171643_1172845 or NZ_KI912532_1_247539_246334

2. carbonate hydro-lyase (carbon-dioxide-forming) (HCO3E), EC 4.2.1.1
   H+-c0 + H2CO3-c0 ⇌ H2O-c0 + CO2-c0  (cytosol)
   Genes: NZ_KI912532_1_15529_14618 and NZ_KI912532_1_21052_19811

3. phosphate:oxaloacetate carboxy-lyase (adding phosphate;phosphoenolpyruvate-forming) (PPC), EC 4.1.1.31
   H2O-c0 + CO2-c0 + Phosphoenolpyruvate-c0 → Phosphate-c0 + H+-c0 + Oxaloacetate-c0  (cytosol)
   Genes: NZ_KI912532_1_2830554_2833274

4. oxaloacetate carboxy-lyase (pyruvate-forming) (OAADC), EC 1.1.1.40
   H+-c0 + Oxaloacetate-c0 → CO2-c0 + Pyruvate-c0  (cytosol)
   Genes: NZ_KI912532_1_1171643_1172845 or NZ_KI912532_1_247539_246334 or NZ_KI912532_1_3464322_3464810

5. ATP:pyruvate,phosphate phosphotransferase (PPDK), EC 2.7.9.1
   Phosphate-c0 + Pyruvate-c0 + ATP-c0 → PPi-c0 + 2 H+-c0 + AMP-c0 + Phosphoenolpyruvate-c0  (cytosol)

Genes: NZ_KI912532_1_15529_14618, NZ_KI912532_1_21052_19811, NZ_KI912532_1_1171643_1172845, NZ_KI912532_1_247539_246334, NZ_KI912532_1_3464322_3464810, NZ_KI912532_1_2830554_2833274